One subsystem of KBase model GCF_000697965.2, a genome-scale metabolic model of Ensifer adhaerens: 3 reactions and 3 genes.
The model file names no subsystems; reactions are grouped by the subsystem or pathway that their identifiers have in BiGG, VMH, KEGG or MetaCyc, so a group may be only a fragment of its pathway.

- ATP + L-Alanine + UDP-MurNAc → ADP + Phosphate + H+ + UDP-N-acetylmuramoyl-L-alanine in the cytosol. UDP-N-acetylmuramate:L-alanine ligase (ADP-forming) (EC 6.3.2.8), encoded by murC.
- ATP + D-Glutamate + UDP-N-acetylmuramoyl-L-alanine → ADP + Phosphate + H+ + UDP-N-acetylmuramoyl-L-alanyl-D-glutamate in the cytosol. UDP-N-acetylmuramoyl-L-alanine:D-glutamate ligase(ADP-forming) (EC 6.3.2.9), encoded by murD.
- L-Glutamate ⇌ D-Glutamate in the cytosol. glutamate racemase (EC 5.1.1.3), encoded by murI.

Genes: murC, murD, murI

Subsystem: D-Glutamine and D-glutamate metabolism